Pathway: Valine, leucine and isoleucine degradation - Corynebacterium diphtheriae C7 (beta)
KEGG pathway cds00280
Organism: Corynebacterium diphtheriae C7 (beta) (Prokaryotes > Bacteria > Actinomycetota > Corynebacterium)
Genes are placed on KEGG's reference pathway by orthology. The organism may not use every step.
Class: Metabolism > Amino acid metabolism

## Propanoyl-CoA metabolism, propanoyl-CoA => succinyl-CoA (module M00741, complete in this genome)
(1) Propanoyl-CoA => (S)-Methylmalonyl-CoA. ATP + Propanoyl-CoA + HCO3- <=> ADP + Orthophosphate + (S)-Methylmalonyl-CoA (R01859, EC 6.4.1.3). Catalysed by propionyl-CoA carboxylase beta subunit: accD1 (CDC7B_0612), pccB1 (CDC7B_0615); acetyl-CoA/propionyl-CoA/long-chain acyl-CoA carboxylase, biotin carboxylase, biotin carboxyl carrier protein: accBC (CDC7B_0602); acyl-CoA carboxylase epsilon subunit: CDC7B_0611.
(2) (S)-Methylmalonyl-CoA <=> (R)-Methylmalonyl-CoA. (R)-Methylmalonyl-CoA <=> (S)-Methylmalonyl-CoA (R02765, EC 5.1.99.1). Catalysed by methylmalonyl-CoA/ethylmalonyl-CoA epimerase: CDC7B_0975.
(3) (R)-Methylmalonyl-CoA <=> Succinyl-CoA (R00833, EC 5.4.99.2). Catalysed by methylmalonyl-CoA mutase: sbm (CDC7B_1268), CDC7B_1269.

## Further reactions
  L-Leucine <=> 4-Methyl-2-oxopentanoate. L-Leucine + 2-Oxoglutarate <=> 4-Methyl-2-oxopentanoate + L-Glutamate (R01090, EC 2.6.1.42). Catalysed by branched-chain amino acid aminotransferase: ilvE (CDC7B_1633).
  Enzyme N6-(dihydrolipoyl)lysine => Enzyme N6-(lipoyl)lysine. Enzyme N6-(dihydrolipoyl)lysine + NAD+ <=> Enzyme N6-(lipoyl)lysine + NADH + H+ (R07618, EC 1.8.1.4). Catalysed by dihydrolipoyl dehydrogenase: lpd (CDC7B_0313).
  Acetyl-CoA <=> Acetoacetyl-CoA. 2 Acetyl-CoA <=> CoA + Acetoacetyl-CoA (R00238, EC 2.3.1.9). Catalysed by acetyl-CoA C-acetyltransferase: fadA (CDC7B_2109).
  L-Valine <=> 3-Methyl-2-oxobutanoic acid. L-Valine + 2-Oxoglutarate <=> 3-Methyl-2-oxobutanoic acid + L-Glutamate (R01214, EC 2.6.1.42). Catalysed by branched-chain amino acid aminotransferase: ilvE.
  L-Isoleucine <=> (S)-3-Methyl-2-oxopentanoic acid. L-Isoleucine + 2-Oxoglutarate <=> (S)-3-Methyl-2-oxopentanoic acid + L-Glutamate (R02199, EC 2.6.1.42). Catalysed by branched-chain amino acid aminotransferase: ilvE.

## Modules complete in this genome
  Propanoyl-CoA metabolism, propanoyl-CoA => succinyl-CoA (M00741)
